Cardiolipin Biosynthesis CL(18:0/22:5(4Z,7Z,10Z,13Z,16Z)/14:0/18:1(9Z)) (SMP0651199)

Organism: Rattus norvegicus
Category: Metabolite Pathway / Metabolic
Propagated by homology from SMP0213319

Summary
Cardiolipin (CL) is an important component of the inner mitochondrial membrane where it constitutes about 20% of the total lipid composition. It is essential for the optimal function of numerous enzymes that are involved in mitochondrial energy metabolism (Wikipedia). Cardiolipin biosynthesis occurs mainly in the mitochondria, but there also exists an alternative synthesis route for CDP-diacylglycerol that takes place in the endoplasmic reticulum. This second route may supplement this pathway. All membrane-localized enzymes are coloured dark green in the image. First, dihydroxyacetone phosphate (or glycerone phosphate) from glycolysis is used by the cytosolic enzyme glycerol-3-phosphate dehydrogenase [NAD(+)] to synthesize sn-glycerol 3-phosphate. Second, the mitochondrial outer membrane enzyme glycerol-3-phosphate acyltransferase esterifies an acyl-group to the sn-1 position of sn-glycerol 3-phosphate to form 1-acyl-sn-glycerol 3-phosphate (lysophosphatidic acid or LPA). Third, the enzyme 1-acyl-sn-glycerol-3-phosphate acyltransferase converts LPA into phosphatidic acid (PA or 1,2-diacyl-sn-glycerol 3-phosphate) by esterifying an acyl-group to the sn-2 position of the glycerol backbone. PA is then transferred to the inner mitochondrial membrane to continue cardiolipin synthesis. Fourth, magnesium-dependent phosphatidate cytidylyltransferase catalyzes the conversion of PA into CDP-diacylglycerol. Fifth, CDP-diacylglycerol--glycerol-3-phosphate 3-phosphatidyltransferase synthesizes phosphatidylglycerophosphate (PGP). Sixth, phosphatidylglycerophosphatase and protein-tyrosine phosphatase dephosphorylates PGP to form phosphatidylglycerol (PG). Last, cardiolipin synthase catalyzes the synthesis of cardiolipin by transferring a phosphatidyl group from a second CDP-diacylglycerol to PG. It requires a divalent metal cation cofactor.

References
PMID 15057822, PMID 22673903, PMID 15489334, PMID 15632090